One subsystem of mbry_add_from_modelseed_4.xml_model (xinlia/BuildGEM), a genome-scale metabolic model of Methylocystis bryophila: 21 reactions.
The model file names no subsystems; reactions are grouped by the subsystem or pathway that their identifiers have in BiGG, VMH, KEGG or MetaCyc, so a group may be only a fragment of its pathway.

- Glycine [extracellular space] + H+ [extracellular space] <=> Glycine [cytosol] + H+ [cytosol]. glycine transport in/out via proton symport (EC 2.A.3.1.-), no gene assigned.
- Isethionate [extracellular space] + H2O [cytosol] + ATP [cytosol] => Isethionate [cytosol] + ADP [cytosol] + Phosphate [cytosol] + H+ [cytosol]. Isethionate transport via ABC system, no gene assigned.
- L-Isoleucine [extracellular space] + H+ [extracellular space] <=> L-Isoleucine [cytosol] + H+ [cytosol]. Branched chain amino acid:H+ symporter (Isoleucine), no gene assigned.
- BET [extracellular space] + H+ [extracellular space] <=> BET [cytosol] + H+ [cytosol]. Glycine betaine transport via proton symport, reversible (EC 2.A.1.6.-), no gene assigned.
- ethanesulfonate [extracellular space] + H2O [cytosol] + ATP [cytosol] => ethanesulfonate [cytosol] + ADP [cytosol] + Phosphate [cytosol] + H+ [cytosol]. ethanesulfonate transport via ABC system, no gene assigned.
- Cys-Gly [extracellular space] + H2O [cytosol] + ATP [cytosol] => ADP [cytosol] + Phosphate [cytosol] + H+ [cytosol] + Cys-Gly [cytosol]. oligopeptide-transporting ATPase (EC 3.6.3.23), no gene assigned.
- methanesulfonate [extracellular space] + H2O [cytosol] + ATP [cytosol] => ADP [cytosol] + Phosphate [cytosol] + H+ [cytosol] + methanesulfonate [cytosol]. methanesulfonate transport via ABC system, no gene assigned.
- H+ [extracellular space] + Putrescine [extracellular space] <=> Putrescine [cytosol] + H+ [cytosol]. Transport of putrescine, extracellular, no gene assigned.
- H+ [extracellular space] + L-Proline [extracellular space] => H+ [cytosol] + L-Proline [cytosol]. L-proline transport in via proton symport, no gene assigned.
- L-Lysine [cytosol] + H+ [extracellular space] <=> L-Lysine [extracellular space] + H+ [cytosol]. L-lysine transport out via proton antiport reversible, no gene assigned.
- Ala-Ala [extracellular space] + H2O [cytosol] + ATP [cytosol] => ADP [cytosol] + Phosphate [cytosol] + H+ [cytosol] + Ala-Ala [cytosol]. D-alanyl-D-alanine (DalaDala) transport via ABC system (periplasm) (EC 3.6.3.23), no gene assigned.
- Mn2+ [extracellular space] + H+ [extracellular space] => Mn2+ [cytosol] + H+ [cytosol]. manganese transport in via proton symport (EC 2.A.55.-.-), no gene assigned.
- L-Alanine [extracellular space] + H+ [extracellular space] <=> H+ [cytosol] + L-Alanine [cytosol]. L-alanine transport in via proton symport, no gene assigned.
- Taurine [extracellular space] + H2O [cytosol] + ATP [cytosol] => Taurine [cytosol] + ADP [cytosol] + Phosphate [cytosol] + H+ [cytosol]. ATP phosphohydrolase (taurine-importing) (EC 3.6.3.36), no gene assigned.
- butanesulfonate [extracellular space] + H2O [cytosol] + ATP [cytosol] => butanesulfonate [cytosol] + ADP [cytosol] + Phosphate [cytosol] + H+ [cytosol]. butanesulfonate transport via ABC system, no gene assigned.
- Niacin [extracellular space] <=> Niacin [cytosol]. Nicotinate transport (Plasma membrane), no gene assigned.
- L-Threonine [extracellular space] + H+ [extracellular space] <=> L-Threonine [cytosol] + H+ [cytosol]. THRt2, no gene assigned.
- Calomide [extracellular space] + H2O [cytosol] + ATP [cytosol] => ADP [cytosol] + Phosphate [cytosol] + H+ [cytosol] + Calomide [cytosol]. Adenosylcobalamin transport via ABC system (periplasm) (EC 3.6.3.33), no gene assigned.
- L-Asparagine [extracellular space] + H+ [extracellular space] <=> L-Asparagine [cytosol] + H+ [cytosol]. L-asparagine transport in via proton symport, no gene assigned.
- D-Glucose [extracellular space] + Phosphoenolpyruvate [cytosol] => Pyruvate [cytosol] + D-glucose-6-phosphate [cytosol]. D-glucose transport via PEP:Pyr PTS, no gene assigned.
- Sulfoacetate [extracellular space] + H2O [cytosol] + ATP [cytosol] => Sulfoacetate [cytosol] + ADP [cytosol] + Phosphate [cytosol] + H+ [cytosol]. sulfoacetate transport via ABC system, no gene assigned.

Subsystem: Transport, Inner Membrane